One subsystem of ecModel (SysBioChalmers/EnzymeConstrained_humanModels), a genome-scale metabolic model of Homo sapiens: 283 reactions and 56 genes (part 2 of 2).

reaction | equation | compartment | EC | gene rule | PMID
(arm) | 3,4-dihydroxyphenylacetate + SAM → pmet_HMR_6762 | cytosol | - | COMT or LRRC51 or TOMT | -
(No1) | 0.00028058 prot_P21964 [extracellular] + pmet_HMR_6762 [cytosol] → H+ [cytosol] + homovanillate [cytosol] + SAH [cytosol] | several | - | COMT | -
(No2) | 0.00028058 prot_Q8WZ04 [extracellular] + pmet_HMR_6762 [cytosol] → H+ [cytosol] + homovanillate [cytosol] + SAH [cytosol] | several | - | LRRC51 | -
(No2) | 6.132e-06 prot_P30838 [extracellular] + pmet_HMR_6760 [cytosol] → 3,4-dihydroxyphenylacetate [cytosol] + 2 H+ [cytosol] + NADH [cytosol] | several | - | ALDH3A1 | -
(No3) | 6.132e-06 prot_P47895 [extracellular] + pmet_HMR_6760 [cytosol] → 3,4-dihydroxyphenylacetate [cytosol] + 2 H+ [cytosol] + NADH [cytosol] | several | - | ALDH1A3 | -
(arm) | 3,4-dihydroxyphenylacetaldehyde + H2O + NADP+ → pmet_HMR_6761 | cytosol | - | ALDH3B1 or ALDH3A1 or ALDH1A3 | -
(No1) | 7.1592e-06 prot_P43353 [extracellular] + pmet_HMR_6761 [cytosol] → 3,4-dihydroxyphenylacetate [cytosol] + 2 H+ [cytosol] + NADPH [cytosol] | several | - | ALDH3B1 | -
(No2) | 7.1592e-06 prot_P30838 [extracellular] + pmet_HMR_6761 [cytosol] → 3,4-dihydroxyphenylacetate [cytosol] + 2 H+ [cytosol] + NADPH [cytosol] | several | - | ALDH3A1 | -
(No3) | 7.1592e-06 prot_P47895 [extracellular] + pmet_HMR_6761 [cytosol] → 3,4-dihydroxyphenylacetate [cytosol] + 2 H+ [cytosol] + NADPH [cytosol] | several | - | ALDH1A3 | -
(No2) | 0.0005144 prot_O75106 [extracellular] + pmet_HMR_6758 [cytosol] → 3,4-dihydroxyphenylacetaldehyde [cytosol] + H+ [cytosol] + H2O2 [cytosol] + NH3 [cytosol] | several | - | AOC2 | -
(No3) | 0.0011156 prot_P21397 [extracellular] + pmet_HMR_6758 [cytosol] → 3,4-dihydroxyphenylacetaldehyde [cytosol] + H+ [cytosol] + H2O2 [cytosol] + NH3 [cytosol] | several | - | MAOA | -
(arm) | dopamine + SAM → pmet_HMR_6763 | cytosol | - | COMT or LRRC51 or TOMT | -
(No1) | 0.001462 prot_P21964 [extracellular] + pmet_HMR_6763 [cytosol] → 3-methoxytyramine [cytosol] + H+ [cytosol] + SAH [cytosol] | several | - | COMT | -
(arm) | 3-methoxytyramine + H2O + O2 → pmet_HMR_6764 | cytosol | - | MAOB or MAOA | -
(No1) | 5.144e-05 prot_P27338 [extracellular] + pmet_HMR_6764 [cytosol] → 3-methoxy-4-hydroxyphenylacetaldehyde [cytosol] + H+ [cytosol] + H2O2 [cytosol] + NH3 [cytosol] | several | - | MAOB | -
(arm) | 3-methoxy-4-hydroxyphenylacetaldehyde + H2O + NAD+ → pmet_HMR_6766 | cytosol | - | ALDH3B1 or ALDH3A1 or ALDH1A3 | -
(No1) | 6.132e-06 prot_P43353 [extracellular] + pmet_HMR_6766 [cytosol] → 2 H+ [cytosol] + homovanillate [cytosol] + NADH [cytosol] | several | - | ALDH3B1 | -
(No2) | 6.132e-06 prot_P30838 [extracellular] + pmet_HMR_6766 [cytosol] → 2 H+ [cytosol] + homovanillate [cytosol] + NADH [cytosol] | several | - | ALDH3A1 | -
(No3) | 6.132e-06 prot_P47895 [extracellular] + pmet_HMR_6766 [cytosol] → 2 H+ [cytosol] + homovanillate [cytosol] + NADH [cytosol] | several | - | ALDH1A3 | -
(arm) | 3-methoxy-4-hydroxyphenylacetaldehyde + H2O + NADP+ → pmet_HMR_6767 | cytosol | - | ALDH3B1 or ALDH3A1 or ALDH1A3 | -
(No1) | 7.1592e-06 prot_P43353 [extracellular] + pmet_HMR_6767 [cytosol] → 2 H+ [cytosol] + homovanillate [cytosol] + NADPH [cytosol] | several | - | ALDH3B1 | -
(No2) | 7.1592e-06 prot_P30838 [extracellular] + pmet_HMR_6767 [cytosol] → 2 H+ [cytosol] + homovanillate [cytosol] + NADPH [cytosol] | several | - | ALDH3A1 | -
(No3) | 7.1592e-06 prot_P47895 [extracellular] + pmet_HMR_6767 [cytosol] → 2 H+ [cytosol] + homovanillate [cytosol] + NADPH [cytosol] | several | - | ALDH1A3 | -
(No2) | 5.144e-05 prot_P21397 [extracellular] + pmet_HMR_6764 [cytosol] → 3-methoxy-4-hydroxyphenylacetaldehyde [cytosol] + H+ [cytosol] + H2O2 [cytosol] + NH3 [cytosol] | several | - | MAOA | -
(No2) | 0.001462 prot_Q8WZ04 [extracellular] + pmet_HMR_6763 [cytosol] → 3-methoxytyramine [cytosol] + H+ [cytosol] + SAH [cytosol] | several | - | LRRC51 | -
(arm) | dopamine + H2O2 → pmet_HMR_6808 | cytosol | - | PRDX6 or PXDN | -
(No1) | 2.9026e-07 prot_P30041 [extracellular] + pmet_HMR_6808 [cytosol] → dopamine-O-quinone [cytosol] + 2 H2O [cytosol] | several | - | PRDX6 | -
(reversible) (arm) | dopamine-O-quinone + 2 H2O → pmet_HMR_6808_REV | cytosol | - | PRDX6 or PXDN | -
(reversible) (No1) | 1.3275e-08 prot_P30041 [extracellular] + pmet_HMR_6808_REV [cytosol] → dopamine [cytosol] + H2O2 [cytosol] | several | - | PRDX6 | -
(reversible) (No2) | 2.0425e-05 prot_Q92626 [extracellular] + pmet_HMR_6808_REV [cytosol] → dopamine [cytosol] + H2O2 [cytosol] | several | - | PXDN | -
(reversible) (arm) | dopamine-O-quinone + GSH → pmet_HMR_6811_REV | cytosol | - | MGST1 or GSTP1 or MGST2 or GSTT2 or GSTZ1 or GSTT2B or GSTM1 or GSTM3 or MGST3 or GSTO1 or GSTM4 or GSTA4 or GSTK1 or GSTM2 | -
(reversible) (No1) | 2.0276e-07 prot_P10620 [extracellular] + pmet_HMR_6811_REV [cytosol] → 5-S-glutathionyl-dopamine [cytosol] | several | - | MGST1 | -
(arm) | 5-S-glutathionyl-dopamine → pmet_HMR_6811 | cytosol | - | MGST1 or GSTP1 or MGST2 or GSTT2 or GSTZ1 or GSTT2B or GSTM1 or GSTM3 or MGST3 or GSTO1 or GSTM4 or GSTA4 or GSTK1 or GSTM2 | -
(No1) | pmet_HMR_6811 [cytosol] + 2.8935e-08 prot_P10620 [extracellular] → dopamine-O-quinone [cytosol] + GSH [cytosol] | several | - | MGST1 | -
(reversible) (No1) | dopamine-O-quinone [cytosol] + H2O2 [cytosol] + 2.9026e-07 prot_P30041 [extracellular] → dopaminochrome [cytosol] + 2 H+ [cytosol] + H2O [cytosol] | several | - | PRDX6 | -
(No1) | dopaminochrome [cytosol] + 2 H+ [cytosol] + H2O [cytosol] + 1.3275e-08 prot_P30041 [extracellular] → dopamine-O-quinone [cytosol] + H2O2 [cytosol] | several | - | PRDX6 | -
(No1) | dopaminochrome [cytosol] + H+ [cytosol] + NADPH [cytosol] + 9.9206e-05 prot_Q08257 [extracellular] → leukoaminochrome [cytosol] + NADP+ [cytosol] | several | - | CRYZ | -
(reversible) (No1) | leukoaminochrome [cytosol] + NADP+ [cytosol] + 9.9206e-05 prot_Q08257 [extracellular] → dopaminochrome [cytosol] + H+ [cytosol] + NADPH [cytosol] | several | - | CRYZ | -
(reversible) (arm) | dopaminochrome + GSH → pmet_HMR_6815_REV | cytosol | - | MGST1 or GSTP1 or MGST2 or GSTT2 or GSTZ1 or GSTT2B or GSTM1 or GSTM3 or MGST3 or GSTO1 or GSTM4 or GSTA4 or GSTK1 or GSTM2 | -
(reversible) (No1) | 2.0276e-07 prot_P10620 [extracellular] + pmet_HMR_6815_REV [cytosol] → 5-S-glutathionyl-aminochrome reduced [cytosol] | several | - | MGST1 | -
(arm) | 5-S-glutathionyl-aminochrome reduced → pmet_HMR_6815 | cytosol | - | MGST1 or GSTP1 or MGST2 or GSTT2 or GSTZ1 or GSTT2B or GSTM1 or GSTM3 or MGST3 or GSTO1 or GSTM4 or GSTA4 or GSTK1 or GSTM2 | -
(No1) | 2.8935e-08 prot_P10620 [extracellular] + pmet_HMR_6815 [cytosol] → dopaminochrome [cytosol] + GSH [cytosol] | several | - | MGST1 | -
(reversible) (arm) | GSH + L-dopaquinone → pmet_HMR_6883_REV | cytosol | - | MGST1 or GSTP1 or MGST2 or GSTT2 or GSTZ1 or GSTT2B or GSTM1 or GSTM3 or MGST3 or GSTO1 or GSTM4 or GSTA4 or GSTK1 or GSTM2 | -
(reversible) (No1) | 2.0276e-07 prot_P10620 [extracellular] + pmet_HMR_6883_REV [cytosol] → 5-S-glutathionyl-L-dopa [cytosol] | several | - | MGST1 | -
(arm) | 5-S-glutathionyl-L-dopa → pmet_HMR_6883 | cytosol | - | MGST1 or GSTP1 or MGST2 or GSTT2 or GSTZ1 or GSTT2B or GSTM1 or GSTM3 or MGST3 or GSTO1 or GSTM4 or GSTA4 or GSTK1 or GSTM2 | -
(No1) | 2.8935e-08 prot_P10620 [extracellular] + pmet_HMR_6883 [cytosol] → GSH [cytosol] + L-dopaquinone [cytosol] | several | - | MGST1 | -
HMR 6876 | 2-carboxy-2,3-dihydro-5,6-dihydroxyindole + L-dopaquinone → L-dopa + L-dopachrome | cytosol | - | - | -
(reversible) | L-dopa + L-dopachrome → 2-carboxy-2,3-dihydro-5,6-dihydroxyindole + L-dopaquinone | cytosol | - | - | -
(arm) | L-dopa + SAM → pmet_HMR_6730 | cytosol | - | COMT or LRRC51 or TOMT | -
(No1) | 0.00028058 prot_P21964 [extracellular] + pmet_HMR_6730 [cytosol] → 3-O-methyldopa [cytosol] + H+ [cytosol] + SAH [cytosol] | several | - | COMT | -
(No2) | 0.00028058 prot_Q8WZ04 [extracellular] + pmet_HMR_6730 [cytosol] → 3-O-methyldopa [cytosol] + H+ [cytosol] + SAH [cytosol] | several | - | LRRC51 | -
(No2) | 2.8935e-08 prot_P09211 [extracellular] + pmet_HMR_6883 [cytosol] → GSH [cytosol] + L-dopaquinone [cytosol] | several | - | GSTP1 | -
(No3) | 2.8935e-08 prot_Q99735 [extracellular] + pmet_HMR_6883 [cytosol] → GSH [cytosol] + L-dopaquinone [cytosol] | several | - | MGST2 | -
(No4) | 2.8935e-08 prot_O43708 [extracellular] + pmet_HMR_6883 [cytosol] → GSH [cytosol] + L-dopaquinone [cytosol] | several | - | GSTZ1 | -
(No5) | 2.8935e-08 prot_P0CG30 [extracellular] + pmet_HMR_6883 [cytosol] → GSH [cytosol] + L-dopaquinone [cytosol] | several | - | GSTT2B | -
(No6) | 2.8935e-08 prot_P09488 [extracellular] + pmet_HMR_6883 [cytosol] → GSH [cytosol] + L-dopaquinone [cytosol] | several | - | GSTM1 | -
(No7) | 2.8935e-08 prot_P21266 [extracellular] + pmet_HMR_6883 [cytosol] → GSH [cytosol] + L-dopaquinone [cytosol] | several | - | GSTM3 | -
(No8) | 2.8935e-08 prot_O14880 [extracellular] + pmet_HMR_6883 [cytosol] → GSH [cytosol] + L-dopaquinone [cytosol] | several | - | MGST3 | -
(No9) | 2.8935e-08 prot_P78417 [extracellular] + pmet_HMR_6883 [cytosol] → GSH [cytosol] + L-dopaquinone [cytosol] | several | - | GSTO1 | -
(No10) | 2.8935e-08 prot_Q03013 [extracellular] + pmet_HMR_6883 [cytosol] → GSH [cytosol] + L-dopaquinone [cytosol] | several | - | GSTM4 | -
(No11) | 2.8935e-08 prot_O15217 [extracellular] + pmet_HMR_6883 [cytosol] → GSH [cytosol] + L-dopaquinone [cytosol] | several | - | GSTA4 | -
(No12) | 2.8935e-08 prot_Q9Y2Q3 [extracellular] + pmet_HMR_6883 [cytosol] → GSH [cytosol] + L-dopaquinone [cytosol] | several | - | GSTK1 | -
(No13) | 2.8935e-08 prot_P28161 [extracellular] + pmet_HMR_6883 [cytosol] → GSH [cytosol] + L-dopaquinone [cytosol] | several | - | GSTM2 | -
(reversible) (No2) | 2.0276e-07 prot_P09211 [extracellular] + pmet_HMR_6883_REV [cytosol] → 5-S-glutathionyl-L-dopa [cytosol] | several | - | GSTP1 | -
(reversible) (No3) | 2.0276e-07 prot_Q99735 [extracellular] + pmet_HMR_6883_REV [cytosol] → 5-S-glutathionyl-L-dopa [cytosol] | several | - | MGST2 | -
(reversible) (No4) | 2.0276e-07 prot_O43708 [extracellular] + pmet_HMR_6883_REV [cytosol] → 5-S-glutathionyl-L-dopa [cytosol] | several | - | GSTZ1 | -
(reversible) (No5) | 2.0276e-07 prot_P0CG30 [extracellular] + pmet_HMR_6883_REV [cytosol] → 5-S-glutathionyl-L-dopa [cytosol] | several | - | GSTT2B | -
(reversible) (No6) | 2.0276e-07 prot_P09488 [extracellular] + pmet_HMR_6883_REV [cytosol] → 5-S-glutathionyl-L-dopa [cytosol] | several | - | GSTM1 | -
(reversible) (No7) | 2.0276e-07 prot_P21266 [extracellular] + pmet_HMR_6883_REV [cytosol] → 5-S-glutathionyl-L-dopa [cytosol] | several | - | GSTM3 | -
(reversible) (No8) | 2.0276e-07 prot_O14880 [extracellular] + pmet_HMR_6883_REV [cytosol] → 5-S-glutathionyl-L-dopa [cytosol] | several | - | MGST3 | -
(reversible) (No9) | 2.0276e-07 prot_P78417 [extracellular] + pmet_HMR_6883_REV [cytosol] → 5-S-glutathionyl-L-dopa [cytosol] | several | - | GSTO1 | -
(reversible) (No10) | 2.0276e-07 prot_Q03013 [extracellular] + pmet_HMR_6883_REV [cytosol] → 5-S-glutathionyl-L-dopa [cytosol] | several | - | GSTM4 | -
(reversible) (No11) | 2.0276e-07 prot_O15217 [extracellular] + pmet_HMR_6883_REV [cytosol] → 5-S-glutathionyl-L-dopa [cytosol] | several | - | GSTA4 | -
(reversible) (No12) | 2.0276e-07 prot_Q9Y2Q3 [extracellular] + pmet_HMR_6883_REV [cytosol] → 5-S-glutathionyl-L-dopa [cytosol] | several | - | GSTK1 | -
(reversible) (No13) | 2.0276e-07 prot_P28161 [extracellular] + pmet_HMR_6883_REV [cytosol] → 5-S-glutathionyl-L-dopa [cytosol] | several | - | GSTM2 | -
(No2) | 2.8935e-08 prot_P09211 [extracellular] + pmet_HMR_6815 [cytosol] → dopaminochrome [cytosol] + GSH [cytosol] | several | - | GSTP1 | -
(No3) | 2.8935e-08 prot_Q99735 [extracellular] + pmet_HMR_6815 [cytosol] → dopaminochrome [cytosol] + GSH [cytosol] | several | - | MGST2 | -
(No4) | 2.8935e-08 prot_O43708 [extracellular] + pmet_HMR_6815 [cytosol] → dopaminochrome [cytosol] + GSH [cytosol] | several | - | GSTZ1 | -
(No5) | 2.8935e-08 prot_P0CG30 [extracellular] + pmet_HMR_6815 [cytosol] → dopaminochrome [cytosol] + GSH [cytosol] | several | - | GSTT2B | -
(No6) | 2.8935e-08 prot_P09488 [extracellular] + pmet_HMR_6815 [cytosol] → dopaminochrome [cytosol] + GSH [cytosol] | several | - | GSTM1 | -
(No7) | 2.8935e-08 prot_P21266 [extracellular] + pmet_HMR_6815 [cytosol] → dopaminochrome [cytosol] + GSH [cytosol] | several | - | GSTM3 | -
(No8) | 2.8935e-08 prot_O14880 [extracellular] + pmet_HMR_6815 [cytosol] → dopaminochrome [cytosol] + GSH [cytosol] | several | - | MGST3 | -
(No9) | 2.8935e-08 prot_P78417 [extracellular] + pmet_HMR_6815 [cytosol] → dopaminochrome [cytosol] + GSH [cytosol] | several | - | GSTO1 | -
(No10) | 2.8935e-08 prot_Q03013 [extracellular] + pmet_HMR_6815 [cytosol] → dopaminochrome [cytosol] + GSH [cytosol] | several | - | GSTM4 | -
(No11) | 2.8935e-08 prot_O15217 [extracellular] + pmet_HMR_6815 [cytosol] → dopaminochrome [cytosol] + GSH [cytosol] | several | - | GSTA4 | -
(No12) | 2.8935e-08 prot_Q9Y2Q3 [extracellular] + pmet_HMR_6815 [cytosol] → dopaminochrome [cytosol] + GSH [cytosol] | several | - | GSTK1 | -
(No13) | 2.8935e-08 prot_P28161 [extracellular] + pmet_HMR_6815 [cytosol] → dopaminochrome [cytosol] + GSH [cytosol] | several | - | GSTM2 | -
(reversible) (No2) | 2.0276e-07 prot_P09211 [extracellular] + pmet_HMR_6815_REV [cytosol] → 5-S-glutathionyl-aminochrome reduced [cytosol] | several | - | GSTP1 | -
(reversible) (No3) | 2.0276e-07 prot_Q99735 [extracellular] + pmet_HMR_6815_REV [cytosol] → 5-S-glutathionyl-aminochrome reduced [cytosol] | several | - | MGST2 | -
(reversible) (No4) | 2.0276e-07 prot_O43708 [extracellular] + pmet_HMR_6815_REV [cytosol] → 5-S-glutathionyl-aminochrome reduced [cytosol] | several | - | GSTZ1 | -
(reversible) (No5) | 2.0276e-07 prot_P0CG30 [extracellular] + pmet_HMR_6815_REV [cytosol] → 5-S-glutathionyl-aminochrome reduced [cytosol] | several | - | GSTT2B | -
(reversible) (No6) | 2.0276e-07 prot_P09488 [extracellular] + pmet_HMR_6815_REV [cytosol] → 5-S-glutathionyl-aminochrome reduced [cytosol] | several | - | GSTM1 | -
(reversible) (No7) | 2.0276e-07 prot_P21266 [extracellular] + pmet_HMR_6815_REV [cytosol] → 5-S-glutathionyl-aminochrome reduced [cytosol] | several | - | GSTM3 | -
(reversible) (No8) | 2.0276e-07 prot_O14880 [extracellular] + pmet_HMR_6815_REV [cytosol] → 5-S-glutathionyl-aminochrome reduced [cytosol] | several | - | MGST3 | -
(reversible) (No9) | 2.0276e-07 prot_P78417 [extracellular] + pmet_HMR_6815_REV [cytosol] → 5-S-glutathionyl-aminochrome reduced [cytosol] | several | - | GSTO1 | -
(reversible) (No10) | 2.0276e-07 prot_Q03013 [extracellular] + pmet_HMR_6815_REV [cytosol] → 5-S-glutathionyl-aminochrome reduced [cytosol] | several | - | GSTM4 | -
(reversible) (No11) | 2.0276e-07 prot_O15217 [extracellular] + pmet_HMR_6815_REV [cytosol] → 5-S-glutathionyl-aminochrome reduced [cytosol] | several | - | GSTA4 | -
(reversible) (No12) | 2.0276e-07 prot_Q9Y2Q3 [extracellular] + pmet_HMR_6815_REV [cytosol] → 5-S-glutathionyl-aminochrome reduced [cytosol] | several | - | GSTK1 | -
(reversible) (No13) | 2.0276e-07 prot_P28161 [extracellular] + pmet_HMR_6815_REV [cytosol] → 5-S-glutathionyl-aminochrome reduced [cytosol] | several | - | GSTM2 | -
(No2) | pmet_HMR_6811 [cytosol] + 2.8935e-08 prot_P09211 [extracellular] → dopamine-O-quinone [cytosol] + GSH [cytosol] | several | - | GSTP1 | -
(No3) | pmet_HMR_6811 [cytosol] + 2.8935e-08 prot_Q99735 [extracellular] → dopamine-O-quinone [cytosol] + GSH [cytosol] | several | - | MGST2 | -
(No4) | 2.8935e-08 prot_O43708 [extracellular] + pmet_HMR_6811 [cytosol] → dopamine-O-quinone [cytosol] + GSH [cytosol] | several | - | GSTZ1 | -
(No5) | pmet_HMR_6811 [cytosol] + 2.8935e-08 prot_P0CG30 [extracellular] → dopamine-O-quinone [cytosol] + GSH [cytosol] | several | - | GSTT2B | -
(No6) | pmet_HMR_6811 [cytosol] + 2.8935e-08 prot_P09488 [extracellular] → dopamine-O-quinone [cytosol] + GSH [cytosol] | several | - | GSTM1 | -
(No7) | pmet_HMR_6811 [cytosol] + 2.8935e-08 prot_P21266 [extracellular] → dopamine-O-quinone [cytosol] + GSH [cytosol] | several | - | GSTM3 | -
(No8) | pmet_HMR_6811 [cytosol] + 2.8935e-08 prot_O14880 [extracellular] → dopamine-O-quinone [cytosol] + GSH [cytosol] | several | - | MGST3 | -
(No9) | pmet_HMR_6811 [cytosol] + 2.8935e-08 prot_P78417 [extracellular] → dopamine-O-quinone [cytosol] + GSH [cytosol] | several | - | GSTO1 | -
(No10) | pmet_HMR_6811 [cytosol] + 2.8935e-08 prot_Q03013 [extracellular] → dopamine-O-quinone [cytosol] + GSH [cytosol] | several | - | GSTM4 | -
(No11) | pmet_HMR_6811 [cytosol] + 2.8935e-08 prot_O15217 [extracellular] → dopamine-O-quinone [cytosol] + GSH [cytosol] | several | - | GSTA4 | -
(No12) | pmet_HMR_6811 [cytosol] + 2.8935e-08 prot_Q9Y2Q3 [extracellular] → dopamine-O-quinone [cytosol] + GSH [cytosol] | several | - | GSTK1 | -
(No13) | pmet_HMR_6811 [cytosol] + 2.8935e-08 prot_P28161 [extracellular] → dopamine-O-quinone [cytosol] + GSH [cytosol] | several | - | GSTM2 | -
(reversible) (No2) | 2.0276e-07 prot_P09211 [extracellular] + pmet_HMR_6811_REV [cytosol] → 5-S-glutathionyl-dopamine [cytosol] | several | - | GSTP1 | -
(reversible) (No3) | 2.0276e-07 prot_Q99735 [extracellular] + pmet_HMR_6811_REV [cytosol] → 5-S-glutathionyl-dopamine [cytosol] | several | - | MGST2 | -
(reversible) (No4) | 2.0276e-07 prot_O43708 [extracellular] + pmet_HMR_6811_REV [cytosol] → 5-S-glutathionyl-dopamine [cytosol] | several | - | GSTZ1 | -
(reversible) (No5) | 2.0276e-07 prot_P0CG30 [extracellular] + pmet_HMR_6811_REV [cytosol] → 5-S-glutathionyl-dopamine [cytosol] | several | - | GSTT2B | -
(reversible) (No6) | 2.0276e-07 prot_P09488 [extracellular] + pmet_HMR_6811_REV [cytosol] → 5-S-glutathionyl-dopamine [cytosol] | several | - | GSTM1 | -
(reversible) (No7) | 2.0276e-07 prot_P21266 [extracellular] + pmet_HMR_6811_REV [cytosol] → 5-S-glutathionyl-dopamine [cytosol] | several | - | GSTM3 | -
(reversible) (No8) | 2.0276e-07 prot_O14880 [extracellular] + pmet_HMR_6811_REV [cytosol] → 5-S-glutathionyl-dopamine [cytosol] | several | - | MGST3 | -
(reversible) (No9) | 2.0276e-07 prot_P78417 [extracellular] + pmet_HMR_6811_REV [cytosol] → 5-S-glutathionyl-dopamine [cytosol] | several | - | GSTO1 | -
(reversible) (No10) | 2.0276e-07 prot_Q03013 [extracellular] + pmet_HMR_6811_REV [cytosol] → 5-S-glutathionyl-dopamine [cytosol] | several | - | GSTM4 | -
(reversible) (No11) | 2.0276e-07 prot_O15217 [extracellular] + pmet_HMR_6811_REV [cytosol] → 5-S-glutathionyl-dopamine [cytosol] | several | - | GSTA4 | -
(reversible) (No12) | 2.0276e-07 prot_Q9Y2Q3 [extracellular] + pmet_HMR_6811_REV [cytosol] → 5-S-glutathionyl-dopamine [cytosol] | several | - | GSTK1 | -
(reversible) (No13) | 2.0276e-07 prot_P28161 [extracellular] + pmet_HMR_6811_REV [cytosol] → 5-S-glutathionyl-dopamine [cytosol] | several | - | GSTM2 | -
(No2) | 4.5314e-05 prot_Q92626 [extracellular] + pmet_HMR_6808 [cytosol] → dopamine-O-quinone [cytosol] + 2 H2O [cytosol] | several | - | PXDN | -
(No1) | 3,3-diiodo-L-thyronine [endoplasmic reticulum] + iodide [endoplasmic reticulum] + NADP+ [endoplasmic reticulum] + 2.6882 prot_Q92813 [extracellular] → NADPH [endoplasmic reticulum] + triiodothyronine [endoplasmic reticulum] | several | - | DIO2 | -
(No1) | iodide [endoplasmic reticulum] + NADP+ [endoplasmic reticulum] + triiodothyronine [endoplasmic reticulum] + 2.6882 prot_Q92813 [extracellular] → NADPH [endoplasmic reticulum] + thyroxine [endoplasmic reticulum] | several | - | DIO2 | -
(reversible) (No1) | NADPH [endoplasmic reticulum] + thyroxine [endoplasmic reticulum] + 2.6882 prot_Q92813 [extracellular] → iodide [endoplasmic reticulum] + NADP+ [endoplasmic reticulum] + triiodothyronine [endoplasmic reticulum] | several | - | DIO2 | -
(No1) | 3,3-diiodo-L-thyronine [endoplasmic reticulum] + iodide [endoplasmic reticulum] + NADP+ [endoplasmic reticulum] + 2.6882 prot_Q92813 [extracellular] → NADPH [endoplasmic reticulum] + reverse triiodthyronine [endoplasmic reticulum] | several | - | DIO2 | -
(reversible) (No1) | NADPH [endoplasmic reticulum] + reverse triiodthyronine [endoplasmic reticulum] + 2.6882 prot_Q92813 [extracellular] → 3,3-diiodo-L-thyronine [endoplasmic reticulum] + iodide [endoplasmic reticulum] + NADP+ [endoplasmic reticulum] | several | - | DIO2 | -
(No1) | 3,5-diiodo-L-thyronine [endoplasmic reticulum] + iodide [endoplasmic reticulum] + NADP+ [endoplasmic reticulum] + 2.6882 prot_Q92813 [extracellular] → NADPH [endoplasmic reticulum] + triiodothyronine [endoplasmic reticulum] | several | - | DIO2 | -
(reversible) (No1) | NADPH [endoplasmic reticulum] + triiodothyronine [endoplasmic reticulum] + 2.6882 prot_Q92813 [extracellular] → 3,3-diiodo-L-thyronine [endoplasmic reticulum] + iodide [endoplasmic reticulum] + NADP+ [endoplasmic reticulum] | several | - | DIO2 | -
(reversible) (No1) | 3-monoiodo-L-thyronine [endoplasmic reticulum] + iodide [endoplasmic reticulum] + NADP+ [endoplasmic reticulum] + 2.6882 prot_Q92813 [extracellular] → 3,5-diiodo-L-thyronine [endoplasmic reticulum] + NADPH [endoplasmic reticulum] | several | - | DIO2 | -
(No1) | 3,5-diiodo-L-thyronine [endoplasmic reticulum] + NADPH [endoplasmic reticulum] + 2.6882 prot_Q92813 [extracellular] → 3-monoiodo-L-thyronine [endoplasmic reticulum] + iodide [endoplasmic reticulum] + NADP+ [endoplasmic reticulum] | several | - | DIO2 | -
(reversible) (No1) | NADPH [endoplasmic reticulum] + triiodothyronine [endoplasmic reticulum] + 2.6882 prot_Q92813 [extracellular] → 3,5-diiodo-L-thyronine [endoplasmic reticulum] + iodide [endoplasmic reticulum] + NADP+ [endoplasmic reticulum] | several | - | DIO2 | -
(No1) | 3,5-diiodo-L-thyronine [cytosol] + PAPS [cytosol] + 0.00053419 prot_O00338 [extracellular] → 3,5-diiodo-L-thyronine-4-O-sulfate [cytosol] + H+ [cytosol] + PAP [cytosol] | several | - | SULT1C2 | -
(No1) | 3,5-diiodo-L-thyronine-4-O-sulfate [cytosol] + H2O [cytosol] + 4.2867e-05 prot_P08842 [extracellular] → 3,5-diiodo-L-thyronine [cytosol] + H+ [cytosol] + sulfate [cytosol] | several | - | STS | -
(No1) | 3-monoiodo-L-thyronine [cytosol] + PAPS [cytosol] + 0.00053419 prot_O00338 [extracellular] → 3-monoiodo-L-thyronine-4-O-sulfate [cytosol] + H+ [cytosol] + PAP [cytosol] | several | - | SULT1C2 | -
(No1) | 3-monoiodo-L-thyronine-4-O-sulfate [cytosol] + H2O [cytosol] + 4.2867e-05 prot_P08842 [extracellular] → 3-monoiodo-L-thyronine [cytosol] + H+ [cytosol] + sulfate [cytosol] | several | - | STS | -

Subsystem: Phenylalanine, tyrosine and tryptophan biosynthesis